Purine metabolism in Bacteroides sp. Phil13
Subsystem of 1929999.0 (lanl/friendlyNets), a genome-scale metabolic model of Bacteroides sp. Phil13. It holds 65 reactions and 50 genes.
The model file names no subsystems; reactions are grouped by the subsystem or pathway that their identifiers have in BiGG, VMH, KEGG or MetaCyc, so a group may be only a fragment of its pathway.

- XTP + H2O -> XMP + PPi + 2 H+ in the cytosol. XTP pyrophosphohydrolase (EC 3.6.1.-, 3.6.1.19, 3.6.1.66), encoded by WP_032540935.1.
- H2O + ATP + L-Glutamine + XMP -> PPi + AMP + L-Glutamate + 3 H+ + GMP in the cytosol. Xanthosine-5'-phosphate:L-glutamine amido-ligase (AMP-forming) (EC 6.3.5.2), encoded by WP_101602667.1 or WP_250707451.1 or WP_101602667.1.
- GMP + H2O -> Guanosine + Phosphate in the cytosol. Guanosine 5'-monophosphate phosphohydrolase (EC 3.1.3.5), encoded by WP_005775478.1 or WP_122143179.1 or WP_122141725.1 or WP_005810696.1 or WP_005808913.1 or WP_122141473.1.
- Phosphate + Guanosine <-> Guanine + Ribose 1-phosphate in the cytosol. guanosine:phosphate alpha-D-ribosyltransferase (EC 2.4.2.1, 2.4.2.15), encoded by WP_005789915.1 or WP_005807914.1.
- PRPP + Guanine -> PPi + H+ + GMP in the cytosol. GMP:diphosphate 5-phospho-alpha-D-ribosyltransferase (EC 2.4.2.22, 2.4.2.7, 2.4.2.8), encoded by WP_005809904.1.
- ATP + H+ + GMP <-> ADP + GDP in the cytosol. ATP:GMP phosphotransferase (EC 2.7.4.8), encoded by WP_050503154.1.
- Phosphate + Deoxyguanosine <-> Guanine + deoxyribose-1-phosphate in the cytosol. Deoxyguanosine:orthophosphate ribosyltransferase (EC 2.4.2.1, 2.4.2.4), encoded by WP_005789915.1 or WP_005807914.1.
- H2O + H+ + Guanine -> NH3 + XAN in the cytosol. Guanine aminohydrolase (EC 3.5.4.3), encoded by WP_122142386.1.
- PRPP + XAN -> PPi + H+ + XMP in the cytosol. XMP:pyrophosphate phosphoribosyltransferase (EC 2.4.2.22, 2.4.2.8), encoded by WP_005776479.1.
- H2O + XMP -> Xanthosine + Phosphate in the cytosol. Xanthosine 5'-phosphate phosphohydrolase (EC 3.1.3.5), encoded by WP_005775478.1 or WP_122143179.1 or WP_122141725.1 or WP_005810696.1 or WP_005808913.1 or WP_122141473.1.
- Phosphate + Xanthosine <-> XAN + Ribose 1-phosphate in the cytosol. Xanthosine:orthophosphate ribosyltransferase (EC 2.4.2.-, 2.4.2.1), encoded by WP_005789915.1 or WP_005807914.1.
- Inosine + Phosphate <-> Ribose 1-phosphate + HYXN in the cytosol. inosine:phosphate alpha-D-ribosyltransferase (EC 2.4.2.1, 2.4.2.15), encoded by WP_005789915.1 or WP_005807914.1.
- PRPP + HYXN -> IMP + PPi + H+ in the cytosol. IMP:diphosphate phospho-D-ribosyltransferase (EC 2.4.2.8), encoded by WP_005809904.1.
- GTP + L-Aspartate + IMP -> Phosphate + GDP + 2 H+ + Adenylosuccinate in the cytosol. IMP:L-aspartate ligase (GDP-forming) (EC 6.3.4.4), encoded by WP_005780843.1.
- Adenylosuccinate <-> AMP + Fumarate in the cytosol. N6-(1,2-dicarboxyethyl)AMP AMP-lyase (fumarate-forming) (EC 4.3.2.2), encoded by WP_122143006.1 or WP_122143006.1.
- SAICAR <-> H+ + Fumarate + AICAR in the cytosol. 1-(5'-Phosphoribosyl)-5-amino-4-(N-succinocarboxamide)-imidazole AMP-lyase (EC 4.3.2.2), encoded by WP_122143006.1.
- AICAR + PPi + H+ <-> 5-Amino-4-imidazolecarboxyamide + PRPP in the cytosol. 1-(5'-Phosphoribosyl)-5-amino-4-imidazolecarboxamide:pyrophosphate phosphoribosyltransferase (EC 2.4.2.7), encoded by WP_022011645.1.
- PRPP + Adenine -> PPi + AMP + H+ in the cytosol. AMP:diphosphate phospho-D-ribosyltransferase (EC 2.4.2.7, 2.4.2.8), encoded by WP_022011645.1.
- H2O + L-Glutamine + PRPP -> 5-Phosphoribosylamine + PPi + L-Glutamate + H+ in the cytosol. 5-phosphoribosylamine:diphosphate phospho-alpha-D-ribosyltransferase (glutamate-amidating) (EC 2.4.2.14), encoded by WP_005775983.1 or WP_005778294.1.
- ATP + Glycine + 5-Phosphoribosylamine -> ADP + Phosphate + H+ + GAR in the cytosol. 5-Phospho-D-ribosylamine:glycine ligase (ADP-forming) (EC 6.3.4.13), encoded by WP_022011637.1.
- 10-Formyltetrahydrofolate + GAR <-> H+ + Tetrahydrofolate + N-Formyl-GAR in the cytosol. 10-Formyltetrahydrofolate:5'-phosphoribosylglycinamide formyltransferase (EC 2.1.2.2), encoded by WP_181996394.1.
- 10-Formyltetrahydrofolate + AICAR <-> Tetrahydrofolate + FAICAR in the cytosol. 10-Formyltetrahydrofolate:5'-phosphoribosyl-5-amino-4-imidazolecarboxamide formyltransferase (EC 2.1.2.3), encoded by WP_005806659.1 or WP_122143591.1.
- H2O + IMP <-> FAICAR in the cytosol. IMP 1,2-hydrolase (decyclizing) (EC 2.1.2.3, 3.5.4.10), encoded by WP_122143591.1.
- H2O + ATP + L-Glutamine + N-Formyl-GAR -> ADP + Phosphate + L-Glutamate + H+ + 5'-Phosphoribosylformylglycinamidine in the cytosol. 5'-Phosphoribosylformylglycinamide:L-glutamine amido-ligase (ADP-forming) (EC 6.3.5.3), encoded by WP_122142810.1 and WP_122142810.1.
- 5'-Phosphoribosylformylglycinamidine + ATP -> AIR + ADP + Phosphate + H+ in the cytosol. 2-(Formamido)-N1-(5-phosphoribosyl)acetamidine cyclo-ligase (ADP-forming) (EC 6.3.3.1), encoded by WP_122141654.1.
- H2O + IMP -> Phosphate + Inosine in the cytosol. Inosine 5'-monophosphate phosphohydrolase (EC 3.1.3.5, 3.1.3.99), encoded by WP_005775478.1 or WP_122141725.1 or WP_005810696.1 or WP_005808913.1 or WP_122141473.1 or WP_122143179.1.
- H2O + NAD + IMP <-> NADH + H+ + XMP in the cytosol. IMP:NAD+ oxidoreductase (EC 1.1.1.205), encoded by WP_005782761.1 or WP_005811276.1.
- Phosphate + Deoxyinosine <-> HYXN + deoxyribose-1-phosphate in the cytosol. Deoxyinosine:orthophosphate ribosyltransferase (EC 2.4.2.1, 2.4.2.4), encoded by WP_005789915.1 or WP_005807914.1.
- Phosphate + Deoxyadenosine <-> deoxyribose-1-phosphate + Adenine in the cytosol. Deoxyadenosine:orthophosphate ribosyltransferase (EC 2.4.2.1), encoded by WP_005789915.1 or WP_005807914.1.
- H2O + AMP <-> ribose-5-phosphate + Adenine in the cytosol. AMP phosphoribohydrolase (EC 3.2.2.4), encoded by WP_032544117.1.
- Phosphate + Adenosine <-> Adenine + Ribose 1-phosphate in the cytosol. Adenosine:phosphate alpha-D-ribosyltransferase (EC 2.4.2.1), encoded by WP_005789915.1 or WP_005807914.1.
- Guanosine 3',5'-bis(diphosphate) + H2O -> PPi + GDP in the cytosol. guanosine-3',5'-bis(diphosphate) 3'-diphosphohydrolase (EC 3.1.7.2), encoded by WP_122141582.1.
- ATP + AMP + H+ <-> 2 ADP in the cytosol. ATP:AMP phosphotransferase (EC 2.7.4.3), encoded by WP_005809902.1.
- GTP + trdrd -> H2O + dGTP + trdox in the cytosol. 2'-Deoxyguanosine 5'-triphosphate:oxydized-thioredoxin 2'-oxidoreductase (EC 1.17.4.2), encoded by WP_122142503.1.
- dGTP + Pyruvate <-> dGDP + Phosphoenolpyruvate + H+ in the cytosol. dGTP:pyruvate 2-O-phosphotransferase (EC 2.7.1.40), encoded by WP_122142322.1.
- Pyruvate + dATP <-> Phosphoenolpyruvate + H+ + dADP in the cytosol. dATP:pyruvate 2-O-phosphotransferase (EC 2.7.1.40), encoded by WP_122142322.1.
- dAMP + ATP + H+ <-> ADP + dADP in the cytosol. ATP:dAMP phosphotransferase (EC 2.7.4.11, 2.7.4.3), encoded by WP_005809902.1.
- ATP + dADP <-> ADP + dATP in the cytosol. ATP:dADP phosphotransferase (EC 2.7.4.6), encoded by WP_005781616.1.
- ATP + H+ + dGMP <-> ADP + dGDP in the cytosol. ATP:(d)GMP phosphotransferase (EC 2.7.4.12, 2.7.4.8), encoded by WP_050503154.1.
- ATP + dGDP <-> ADP + dGTP in the cytosol. ATP:dGDP phosphotransferase (EC 2.7.4.6), encoded by WP_005781616.1.
- H2O + dGTP -> PPi + 2 H+ + dGMP in the cytosol. 2'-Deoxyguanosine 5'-triphosphate diphosphohydrolase (EC 3.6.1.-, 3.6.1.19), encoded by WP_005775787.1.
- dGMP + H2O -> Deoxyguanosine + Phosphate in the cytosol. 2'-Deoxyguanosine 5'-monophosphate phosphohydrolase (EC 3.1.3.5), encoded by WP_005775478.1 or WP_122141725.1 or WP_005810696.1 or WP_005808913.1 or WP_122141473.1 or WP_122143179.1.
- ATP + GDP <-> ADP + GTP in the cytosol. ATP:GDP phosphotransferase (EC 2.7.4.6), encoded by WP_005781616.1.
- H2O + AMP -> Phosphate + Adenosine in the cytosol. Adenosine 5'-monophosphate phosphohydrolase (EC 3.1.3.5), encoded by WP_122141725.1 or WP_005810696.1 or WP_005808913.1 or WP_122141473.1 or WP_005775478.1.
- 5-phosphoribosyl-5-carboxyaminoimidazole <-> 5'-Phosphoribosyl-4-carboxy-5-aminoimidazole in the cytosol. 5-carboxyamino-1-(5-phospho-D-ribosyl)imidazole carboxymutase (EC 5.4.99.18), encoded by WP_005781966.1.
- 5'-Phosphoribosyl-4-carboxy-5-aminoimidazole + ATP + L-Aspartate -> SAICAR + ADP + Phosphate + H+ in the cytosol. 1-(5-Phosphoribosyl)-5-amino-4-carboxyimidazole:L-aspartate ligase (ADP-forming) (EC 6.3.2.6), encoded by WP_122141659.1.
- ATP + IDP <-> ADP + ITP in the cytosol. ATP:IDP phosphotransferase (EC 2.7.4.6), encoded by WP_005781616.1.
- ITP + H2O -> PPi + 2 H+ + IMP in the cytosol. Inosine 5'-triphosphate pyrophosphohydrolase (EC 3.6.1.-, 3.6.1.19, 3.6.1.8), encoded by WP_032540935.1.
- ADPribose + H2O -> AMP + 2 H+ + ribose-5-phosphate in the cytosol. ADPribose ribophosphohydrolase (EC 3.6.1.-, 3.6.1.13, 3.6.1.21), encoded by WP_044300916.1.
- ADP + trdrd -> H2O + dADP + trdox in the cytosol. 2'-Deoxyadenosine 5'-diphosphate:oxidized-thioredoxin 2'-oxidoreductase (EC 1.17.4.1), encoded by WP_005808712.1 or WP_122141982.1.
- ATP + Sulfate -> PPi + APS in the cytosol. ATP:sulfate adenylyltransferase (EC 2.7.7.4), encoded by WP_005776455.1 or WP_005776456.1.
- ATP + APS -> 3-phosphoadenylylsulfate + ADP + H+ in the cytosol. ATP:adenylylsulfate 3'-phosphotransferase (EC 2.7.1.25), encoded by WP_005776453.1.
- Pyruvate + GTP -> GDP + Phosphoenolpyruvate + H+ in the cytosol. GTP:pyruvate 2-O-phosphotransferase (EC 2.7.1.40), encoded by WP_122142322.1.
- ATP + GTP -> Guanosine 5'-triphosphate,3'-diphosphate + AMP + 2 H+ in the cytosol. ATP:GTP 3'-diphosphotransferase (EC 2.7.6.5), encoded by WP_122141582.1 or WP_122143329.1.
- 2',3'-Cyclic AMP + H2O -> 3'-AMP + H+ in the cytosol. 2',3'-Cyclic AMP 3'-nucleotidohydrolase (EC 3.1.4.16), encoded by WP_005808913.1 or WP_122141725.1.
- 2',3'-Cyclic GMP + H2O -> Gp + H+ in the cytosol. 2',3'-Cyclic GMP 3'-nucleotidohydrolase (EC 3.1.4.16), encoded by WP_005808913.1 or WP_122141725.1.
- H2O + GTP -> Phosphate + GDP + H+ in the cytosol. GTP phosphohydrolase (vesicle-releasing) (EC 3.6.1.15, 3.6.1.5, 3.6.5.1), encoded by WP_122141550.1.
- H2O + dAMP -> Phosphate + Deoxyadenosine in the cytosol. 2'-Deoxyadenosine 5'-monophosphate phosphohydrolase (EC 3.1.3.5), encoded by WP_122141725.1 or WP_005810696.1 or WP_005808913.1 or WP_122141473.1 or WP_005775478.1 or WP_122143179.1.
- H2O + GTP -> PPi + 2 H+ + GMP in the cytosol. GTP diphosphohydrolase (diphosphate-forming) (EC 3.6.1.19, 3.6.1.8), encoded by WP_005775787.1.
- GDP + trdrd -> H2O + dGDP + trdox in the cytosol. 2'-Deoxyguanosine 5'-diphosphate:oxidized-thioredoxin 2'-oxidoreductase (EC 1.17.4.1), encoded by WP_005807441.1 or WP_005778368.1 or WP_005775395.1 or WP_005780298.1 or WP_005777545.1 or WP_005808712.1 or WP_122141982.1.
- H2O + ATP -> PPi + AMP + 2 H+ in the cytosol. ATP diphosphohydrolase (diphosphate-forming) (EC 3.6.1.8), encoded by WP_005775787.1.
- dIDP + ATP <-> ADP + dITP in the cytosol. ATP:dIDP phosphotransferase (EC 2.7.4.6), encoded by WP_005781616.1.
- dITP + H2O -> dIMP + PPi + 2 H+ in the cytosol. 2'-Deoxyinosine-5'-triphosphate pyrophosphohydrolase (EC 3.6.1.-, 3.6.1.19), encoded by WP_032540935.1.
- ATP + trdrd -> H2O + dATP + trdox in the cytosol. 2'-Deoxyadenosine 5'-triphosphate:oxydized-thioredoxin 2'-oxidoreductase (EC 1.17.4.2), encoded by WP_122142503.1.
- 5-Hydroxy-2-oxo-4-ureido-2,5-dihydro-1H-imidazole-5-carboxylate -> (R)-Allantoin + CO2 in the cytosol. rxn04457, no gene assigned.

Genes: WP_005809904.1, WP_005789915.1, WP_005807914.1, WP_122143006.1, WP_022011645.1, WP_032540935.1, WP_005776453.1, WP_122141582.1, WP_005809902.1, WP_005775478.1, WP_122143179.1, WP_122141725.1, WP_005810696.1, WP_005808913.1, WP_122141473.1, WP_032544117.1, WP_122142322.1, WP_101602667.1, WP_250707451.1, WP_122142503.1, WP_005775983.1, WP_005778294.1, WP_005781616.1, WP_005780843.1, WP_050503154.1, WP_122141659.1, WP_005776479.1, WP_122143591.1, WP_005781966.1, WP_044300916.1, WP_022011637.1, WP_005808712.1, WP_122141982.1, WP_005776455.1, WP_005776456.1, WP_122143329.1, WP_122141654.1, WP_005806659.1, WP_005782761.1, WP_005811276.1, WP_122141550.1, WP_005775787.1, WP_122142810.1, WP_005807441.1, WP_005778368.1, WP_005775395.1, WP_005780298.1, WP_005777545.1, WP_122142386.1, WP_181996394.1